# Glyoxylate and dicarboxylate metabolism - Salmonella enterica subsp. enterica serovar Typhimurium UK-1
KEGG pathway sej00630
Organism: Salmonella enterica subsp. enterica serovar Typhimurium UK-1 (Prokaryotes > Bacteria > Enterobacteria > Salmonella)
Derived from the reference map by orthology, which does not show that the pathway is active here.
Class: Metabolism > Carbohydrate metabolism

## Glyoxylate cycle (module M00012, complete in this genome)
(1) Acetyl-CoA + Oxaloacetate <=> Citrate. Citrate + CoA <=> Acetyl-CoA + H2O + Oxaloacetate (R00351, EC 2.3.3.1). Catalysed by citrate synthase: gltA (STMUK_0736).
(2) Citrate <=> cis-Aconitate. Citrate <=> cis-Aconitate + H2O (R01325, EC 4.2.1.3). Catalysed by aconitate hydratase: acnA (STMUK_1683); aconitate hydratase 2 / 2-methylisocitrate dehydratase: acnB (STMUK_0160).
(3) cis-Aconitate <=> Isocitrate. Isocitrate <=> cis-Aconitate + H2O (R01900, EC 4.2.1.3). Catalysed by aconitate hydratase: acnA; aconitate hydratase 2 / 2-methylisocitrate dehydratase: acnB.
(4) Isocitrate => Glyoxylate. Isocitrate <=> Succinate + Glyoxylate (R00479, EC 4.1.3.1). Catalysed by isocitrate/methylisocitrate lyase: aceA (STMUK_4168).
(5) Acetyl-CoA + Glyoxylate <=> (S)-Malate. (S)-Malate + CoA <=> Acetyl-CoA + H2O + Glyoxylate (R00472, EC 2.3.3.9). Catalysed by malate synthase: aceB (STMUK_4167).
(6) (S)-Malate <=> Oxaloacetate. (S)-Malate + NAD+ <=> Oxaloacetate + NADH + H+ (R00342, EC 1.1.1.37). Catalysed by malate dehydrogenase: mdh (STMUK_3345).

## Further reactions
* Acetyl-CoA => Acetoacetyl-CoA. 2 Acetyl-CoA <=> CoA + Acetoacetyl-CoA (R00238, EC 2.3.1.9). Catalysed by acetyl-CoA C-acetyltransferase: yqeF (STMUK_3007).
* 2-Phosphoglycolate => Glycolate. 2-Phosphoglycolate + H2O <=> Glycolate + Orthophosphate (R01334, EC 3.1.3.18). Catalysed by phosphoglycolate phosphatase: gph (STMUK_3468).
* Hydrogen peroxide => Oxygen. 2 Hydrogen peroxide <=> Oxygen + 2 H2O (R00009, EC 1.11.1.6). Catalysed by catalase: katE (STMUK_1285).
* Glycine => L-Serine. 5,10-Methylenetetrahydrofolate + Glycine + H2O <=> Tetrahydrofolate + L-Serine (R00945, EC 2.1.2.1). Catalysed by glycine hydroxymethyltransferase: glyA (STMUK_2587).
* Hydroxypyruvate => D-Glycerate. D-Glycerate + NAD+ <=> Hydroxypyruvate + NADH + H+ (R01388, EC 1.1.1.81). Catalysed by glyoxylate/hydroxypyruvate/2-ketogluconate reductase: yiaE (STMUK_3633); glyoxylate/hydroxypyruvate reductase: ycdW (STMUK_1103).
* Hydroxypyruvate => D-Glycerate. D-Glycerate + NADP+ <=> Hydroxypyruvate + NADPH + H+ (R01392, EC 1.1.1.79, 1.1.1.81). Catalysed by glyoxylate/hydroxypyruvate/2-ketogluconate reductase: yiaE; glyoxylate/hydroxypyruvate reductase: ycdW.
* Glycine => Ammonia. Glycine + Tetrahydrofolate + NAD+ <=> 5,10-Methylenetetrahydrofolate + Ammonia + CO2 + NADH + H+ (R01221, EC 1.4.1.27). Catalysed by glycine cleavage system P protein (glycine dehydrogenase): gcvP (STMUK_3041); dihydrolipoyl dehydrogenase: lpdA (STMUK_0156); glycine cleavage system T protein (aminomethyltransferase): gcvT (STMUK_3043); glycine cleavage system H protein: gcvH (STMUK_3042).
* Glyoxylate => 2-Hydroxy-3-oxopropanoate. 2 Glyoxylate <=> 2-Hydroxy-3-oxopropanoate + CO2 (R00013, EC 4.1.1.47). Catalysed by tartronate-semialdehyde synthase: gcl (STMUK_0524).
* Formate <=> CO2. Formate + NAD+ <=> H+ + CO2 + NADH (R00519, EC 1.17.1.9). Catalysed by formate dehydrogenase iron-sulfur subunit: fdoH (STMUK_4020); formate dehydrogenase subunit gamma: fdoI (STMUK_4019).
* Glycolate <=> Glyoxylate. Glycolate + NADP+ <=> Glyoxylate + NADPH + H+ (R00465, EC 1.1.1.79). Catalysed by glyoxylate/hydroxypyruvate/2-ketogluconate reductase: yiaE; glyoxylate/hydroxypyruvate reductase: ycdW.
* L-Glutamate => L-Glutamine. ATP + L-Glutamate + Ammonia <=> ADP + Orthophosphate + L-Glutamine (R00253, EC 6.3.1.2). Catalysed by glutamine synthetase: glnA (STMUK_3990).
* Hydroxypyruvate <=> 2-Hydroxy-3-oxopropanoate (R01394, EC 5.3.1.22). Catalysed by hydroxypyruvate isomerase: gip (STMUK_0525).
* D-Glycerate <=> 2-Hydroxy-3-oxopropanoate. D-Glycerate + NAD+ <=> 2-Hydroxy-3-oxopropanoate + NADH + H+ (R01745, EC 1.1.1.60). Catalysed by 2-hydroxy-3-oxopropionate reductase: glxR (STMUK_0526), garR (STMUK_3236).
* D-Glycerate <=> 2-Hydroxy-3-oxopropanoate. D-Glycerate + NADP+ <=> 2-Hydroxy-3-oxopropanoate + NADPH + H+ (R01747, EC 1.1.1.60). Catalysed by 2-hydroxy-3-oxopropionate reductase: glxR, garR.
* D-Glycerate => 2-Phospho-D-glycerate. D-Glycerate + ATP <=> 2-Phospho-D-glycerate + ADP (R08572, EC 2.7.1.165). Catalysed by glycerate 2-kinase: glxK (STMUK_0532), STMUK_2948, garK (STMUK_3235).
* Acetate => Acetyl-CoA. ATP + Acetate + CoA <=> AMP + Diphosphate + Acetyl-CoA (R00235, EC 6.2.1.1). Catalysed by acetyl-CoA synthetase: acs (STMUK_4260).
* (R,R)-Tartaric acid <=> Oxaloacetate. (R,R)-Tartaric acid <=> Oxaloacetate + H2O (R00339, EC 4.2.1.32). Catalysed by L(+)-tartrate dehydratase alpha subunit: STMUK_3341; L(+)-tartrate dehydratase beta subunit: STMUK_3340.
* 4-Hydroxy-2-oxoglutarate <=> Pyruvate + Glyoxylate (R00470, EC 4.1.3.42). Catalysed by 2-dehydro-3-deoxyphosphogluconate aldolase / (4S)-4-hydroxy-2-oxoglutarate aldolase: eda (STMUK_1864).
* N-Formylderivatives => Formate. 10-Formyltetrahydrofolate + H2O <=> Formate + Tetrahydrofolate (R00944, EC 3.5.1.10). Catalysed by formyltetrahydrofolate deformylase: purU (STMUK_1729).
* Ethylene glycol <=> Glycolaldehyde. Ethylene glycol + NAD+ <=> Glycolaldehyde + NADH + H+ (R01781, EC 1.1.1.77). Catalysed by lactaldehyde reductase: fucO (STMUK_2961).

## Modules complete in this genome
* Glyoxylate cycle (M00012)
* Glycine cleavage system (M00621)
